One subsystem of PS_utrecht_gapfilled_RCH2-xylose (NJPBioInfoProjects/bf768_final_project_psimiae_database), a genome-scale metabolic model of an organism or community that the file does not name: 3 reactions.
The model file names no subsystems; reactions are grouped by the subsystem or pathway that their identifiers have in BiGG, VMH, KEGG or MetaCyc, so a group may be only a fragment of its pathway.

- 2 H+ + UMP + N-Acetyl-D-glucosamine1-phosphate -> UDP-N-acetylglucosamine + H2O in the cytosol. UDP-N-acetyl-D-glucosamine pyrophosphohydrolase (periplasm) (EC 3.6.1.45), no gene assigned.
- H2O + Glycerone-phosphate -> Glycerone + Phosphate in the cytosol. Glycerone phosphate phosphohydrolase (alkaline optimum) (EC 3.1.3.1, 3.1.3.2), no gene assigned.
- D-Fructose -> D-Glucose in the cytosol. D-glucose aldose-ketose-isomerase (EC 5.3.1.5), no gene assigned.

Subsystem: Alternate Carbon Metabolism